A KEGG organism pathway
Organism: Treponema pedis (Prokaryotes > Bacteria > Spirochaetota > Treponema)
Genes are placed on KEGG's reference pathway by orthology. The organism may not use every step.

Reaction sequence 1:
1. Phosphoenolpyruvate + D-Erythrose 4-phosphate => 2-Dehydro-3-deoxy-D-arabino-heptonate 7-phosphate. Phosphoenolpyruvate + D-Erythrose 4-phosphate + H2O <=> 2-Dehydro-3-deoxy-D-arabino-heptonate 7-phosphate + Orthophosphate (R01826, EC 2.5.1.54). Catalysed by 3-deoxy-7-phosphoheptulonate synthase: aroF (TPE_0533).
2. 2-Dehydro-3-deoxy-D-arabino-heptonate 7-phosphate => 3-Dehydroquinate. 2-Dehydro-3-deoxy-D-arabino-heptonate 7-phosphate <=> 3-Dehydroquinate + Orthophosphate (R03083, EC 4.2.3.4). Catalysed by 3-dehydroquinate synthase: TPE_0491.
3. 3-Dehydroquinate => 3-Dehydroshikimate. 3-Dehydroquinate <=> 3-Dehydroshikimate + H2O (R03084, EC 4.2.1.10). Catalysed by 3-dehydroquinate dehydratase / shikimate dehydrogenase: TPE_2019.
4. 3-Dehydroshikimate => Shikimate. Shikimate + NADP+ <=> 3-Dehydroshikimate + NADPH + H+ (R02413, EC 1.1.1.25). Catalysed by 3-dehydroquinate dehydratase / shikimate dehydrogenase: TPE_2019.
5. Shikimate => Shikimate 3-phosphate. ATP + Shikimate <=> ADP + Shikimate 3-phosphate (R02412, EC 2.7.1.71). Catalysed by shikimate kinase: aroK (TPE_1074).
6. Shikimate 3-phosphate => 5-O-(1-Carboxyvinyl)-3-phosphoshikimate. Phosphoenolpyruvate + Shikimate 3-phosphate <=> Orthophosphate + 5-O-(1-Carboxyvinyl)-3-phosphoshikimate (R03460, EC 2.5.1.19). Catalysed by 3-phosphoshikimate 1-carboxyvinyltransferase: aroA (TPE_2145).
7. 5-O-(1-Carboxyvinyl)-3-phosphoshikimate => Chorismate. 5-O-(1-Carboxyvinyl)-3-phosphoshikimate <=> Chorismate + Orthophosphate (R01714, EC 4.2.3.5). Catalysed by chorismate synthase: aroC (TPE_1991).

Reaction sequence 2:
1. Glycerone phosphate <=> D-Glyceraldehyde 3-phosphate. D-Glyceraldehyde 3-phosphate <=> Glycerone phosphate (R01015, EC 5.3.1.1). Catalysed by triosephosphate isomerase (TIM): tpiA (TPE_2727).
2. D-Glyceraldehyde 3-phosphate <=> 3-Phospho-D-glyceroyl phosphate. D-Glyceraldehyde 3-phosphate + Orthophosphate + NAD+ <=> 3-Phospho-D-glyceroyl phosphate + NADH + H+ (R01061, EC 1.2.1.12). Catalysed by glyceraldehyde 3-phosphate dehydrogenase (phosphorylating): gap (TPE_1803).
3. 3-Phospho-D-glyceroyl phosphate <=> 3-Phospho-D-glycerate. ATP + 3-Phospho-D-glycerate <=> ADP + 3-Phospho-D-glyceroyl phosphate (R01512, EC 2.7.2.3). Catalysed by phosphoglycerate kinase: pgk (TPE_1417).
4. 3-Phospho-D-glycerate <=> 2-Phospho-D-glycerate. 2-Phospho-D-glycerate <=> 3-Phospho-D-glycerate (R01518, EC 5.4.2.11). Catalysed by 2,3-bisphosphoglycerate-dependent phosphoglycerate mutase: TPE_0438, gpmA (TPE_2734).
5. 2-Phospho-D-glycerate <=> Phosphoenolpyruvate. 2-Phospho-D-glycerate <=> Phosphoenolpyruvate + H2O (R00658, EC 4.2.1.11). Catalysed by enolase 1/2/3: eno (TPE_0252).
6. Phosphoenolpyruvate => Pyruvate. ATP + Pyruvate <=> ADP + Phosphoenolpyruvate (R00200, EC 2.7.1.40). Catalysed by pyruvate kinase: pyk (TPE_2270).

Reaction sequence 3 (genes listed for only part of it):
1. D-Fructose 6-phosphate + D-Glyceraldehyde 3-phosphate <=> D-Erythrose 4-phosphate + D-Xylulose 5-phosphate (R01067, EC 2.2.1.1). Catalysed by transketolase: tkt (TPE_2022).
2. D-Erythrose 4-phosphate + D-Fructose 6-phosphate <=> Sedoheptulose 7-phosphate + D-Glyceraldehyde 3-phosphate. Reaction R08575. No gene is listed for this step.
3. Sedoheptulose 7-phosphate + D-Glyceraldehyde 3-phosphate <=> D-Ribose 5-phosphate + D-Xylulose 5-phosphate (R01641, EC 2.2.1.1). Catalysed by transketolase: tkt.
4. D-Xylulose 5-phosphate <=> D-Ribulose 5-phosphate. D-Ribulose 5-phosphate <=> D-Xylulose 5-phosphate (R01529, EC 5.1.3.1). Catalysed by ribulose-phosphate 3-epimerase: rpe (TPE_1132).
5. D-Ribulose 5-phosphate <=> D-Ribose 5-phosphate. D-Ribose 5-phosphate <=> D-Ribulose 5-phosphate (R01056, EC 5.3.1.6). Catalysed by ribose 5-phosphate isomerase A: rpiA (TPE_2020).

Further reactions:
  N-Succinyl-LL-2,6-diaminoheptanedioate => LL-2,6-Diaminoheptanedioate. N-Succinyl-LL-2,6-diaminoheptanedioate + H2O <=> Succinate + LL-2,6-Diaminoheptanedioate (R02734, EC 3.5.1.18). Catalysed by succinyl-diaminopimelate desuccinylase: TPE_0035.
  L-Cystathionine => L-Homocysteine. L-Cystathionine + H2O <=> L-Homocysteine + Ammonia + Pyruvate (R01286, EC 4.4.1.13). Catalysed by cysteine-S-conjugate beta-lyase: TPE_1090.
  L-Methionine => S-Adenosyl-L-methionine. Orthophosphate + Diphosphate + S-Adenosyl-L-methionine <=> ATP + L-Methionine + H2O (R00177, EC 2.5.1.6). Catalysed by S-adenosylmethionine synthetase: metK (TPE_2729).
  S-Adenosyl-L-homocysteine => S-Ribosyl-L-homocysteine. S-Adenosyl-L-homocysteine + H2O <=> S-Ribosyl-L-homocysteine + Adenine (R00194, EC 3.2.2.9). Catalysed by adenosylhomocysteine nucleosidase: TPE_0492, TPE_0833.
  Carbamoyl phosphate + L-Ornithine => L-Citrulline. Carbamoyl phosphate + L-Ornithine <=> Orthophosphate + L-Citrulline (R01398, EC 2.1.3.3). Catalysed by ornithine carbamoyltransferase: argF (TPE_2385).
  O-Phospho-L-homoserine => L-Threonine. O-Phospho-L-homoserine + H2O <=> L-Threonine + Orthophosphate (R01466, EC 4.2.3.1). Catalysed by threonine synthase: TPE_0760, TPE_1801.
  D-Fructose 6-phosphate <=> D-Fructose 1,6-bisphosphate. ATP + D-Fructose 6-phosphate <=> ADP + D-Fructose 1,6-bisphosphate (R00756, EC 2.7.1.11). Catalysed by 6-phosphofructokinase 1: pfk (TPE_2769).
  D-Fructose 1,6-bisphosphate <=> D-Glyceraldehyde 3-phosphate. D-Fructose 1,6-bisphosphate <=> Glycerone phosphate + D-Glyceraldehyde 3-phosphate (R01068, EC 4.1.2.13). Catalysed by fructose-bisphosphate aldolase, class I: TPE_0841.
  Chorismate <=> Prephenate (R01715, EC 5.4.99.5). Catalysed by chorismate mutase: aroH (TPE_0267).
  D-Ribose 5-phosphate => 5-Phospho-alpha-D-ribose 1-diphosphate. ATP + D-Ribose 5-phosphate <=> AMP + 5-Phospho-alpha-D-ribose 1-diphosphate (R01049, EC 2.7.6.1). Catalysed by ribose-phosphate pyrophosphokinase: prs (TPE_0599).
  L-Histidinol phosphate => L-Histidinol. L-Histidinol phosphate + H2O <=> L-Histidinol + Orthophosphate (R03013, EC 3.1.3.15). Catalysed by histidinol-phosphatase (PHP family): TPE_0754.
  L-Glutamine => L-Glutamate. 2 L-Glutamate + NADP+ <=> L-Glutamine + 2-Oxoglutarate + NADPH + H+ (R00114, EC 1.4.1.13). Catalysed by glutamate synthase (NADPH) small chain: gltA (TPE_1106).
  Glycine <=> L-Serine. 5,10-Methylenetetrahydrofolate + Glycine + H2O <=> Tetrahydrofolate + L-Serine (R00945, EC 2.1.2.1). Catalysed by glycine hydroxymethyltransferase: glyA (TPE_0765).
  L-Serine => Pyruvate. L-Serine <=> Pyruvate + Ammonia (R00220, EC 4.3.1.17). Catalysed by L-serine dehydratase: sdhA (TPE_0221), sdhB (TPE_0222).

Name of this pathway: Biosynthesis of amino acids - Treponema pedis
KEGG pathway tped01230
Class: Pathway map

Modules complete in this genome:
  Shikimate pathway, phosphoenolpyruvate + erythrose-4P => chorismate (M00022)
  Glycolysis, core module involving three-carbon compounds (M00002)
  PRPP biosynthesis, ribose-5P => PRPP (M00005)
